Urea cycle in Streptococcus agalactiae GB00557
Subsystem of AGORA2 Streptococcus agalactiae GB00557, a genome-scale metabolic model of Streptococcus agalactiae GB00557, version 2.01. It holds 5 reactions and 5 genes.

reaction | equation | compartment | EC | gene rule | PMID
L-Glutamate 5-Semialdehyde Dehydratase (Spontaneous) | L-Glutamate 5-semialdehyde -> 1-Pyrroline-5-carboxylate + H2O + H+ | cytosol | - | - | -
Glycine Amidinotransferase, Cytosolic | L-arginine + Glycine <-> guanidinoacetic acid + Ornithine | cytosol | 2.1.4.1 | SAG0329_RS115245 or fsa [WP_000873297.1] or SAG0329_RS115615 | -
ornithine carbamoyltransferase | Carbamoyl phosphate + Ornithine <-> L-citrulline + H+ + phosphate | cytosol | 2.1.3.3 | 1154920.3.879_21.peg or 1154920.3.920_21.peg | -
Ornithine Decarboxylase | H+ + Ornithine -> CO2 + Putrescine | cytosol | 4.1.1.17 | - | -
Spermidine Synthase | S-Adenosylmethioninamine + Putrescine -> 5-Methylthioadenosine + H+ + Spermidine | cytosol | 2.5.1.16 | - | -